Clostridium difficile CD196 (MrKort/sbml-glpk_converter): Transport, extracellular (part 2 of 2)
Organism: Clostridioides difficile CD196
171 reactions and 190 genes.

reaction | equation | compartment | EC | gene rule | PMID
glycine reversible transport via proton symport | proton [extracellular] + Glycine [extracellular] ⇌ proton [cytosol] + Glycine [cytosol] | several | - | - | -
H2O transport via diffusion | Water [extracellular] ⇌ Water [cytosol] | several | - | - | -
h2s transport (diffusion) | Hydrogen sulfide [extracellular] ⇌ Hydrogen sulfide [cytosol] | several | - | - | -
hydrogen transport | Hydrogen [cytosol] ⇌ Hydrogen [extracellular] | several | - | - | -
fatty acid transport via diffusion | Hexadecanoate (n-C16:0) [extracellular] ⇌ Hexadecanoate (n-C16:0) [cytosol] | several | - | - | -
hexanesulfonate transport via ABC system | Water [cytosol] + ATP [cytosol] + hexanesulfonate [extracellular] → proton [cytosol] + hydrogenphosphate [cytosol] + ADP [cytosol] + hexanesulfonate [cytosol] | several | - | (645462.11.peg.1417 or 645462.11.peg.2348 or 645462.11.peg.2941) and (645462.11.peg.1415 or 645462.11.peg.2943) and (645462.11.peg.1416 or 645462.11.peg.2942 or 645462.11.peg.922) | -
Mercury (Hg+2) ABC transporter | Water [cytosol] + ATP [cytosol] + Hg2+ [cytosol] → proton [cytosol] + hydrogenphosphate [cytosol] + ADP [cytosol] + Hg2+ [extracellular] | several | - | 645462.11.peg.1651 or 645462.11.peg.562 | -
L-histidine reversible transport via proton symport | proton [extracellular] + L-histidine [extracellular] ⇌ proton [cytosol] + L-histidine [cytosol] | several | - | - | -
hydroxyphenylacetate transport in via proton symporter | proton [extracellular] + 4-hydroxyphenylacetate [extracellular] ⇌ proton [cytosol] + 4-hydroxyphenylacetate [cytosol] | several | - | - | -
Hypoxanthine transport | Hypoxanthine [extracellular] ⇌ Hypoxanthine [cytosol] | several | - | 645462.11.peg.2701 or 645462.11.peg.2091 | -
L-isoleucine reversible transport via proton symport | proton [extracellular] + L-isoleucine [extracellular] ⇌ proton [cytosol] + L-isoleucine [cytosol] | several | - | 645462.11.peg.1181 or 645462.11.peg.1182 or 645462.11.peg.2699 or 645462.11.peg.823 | -
Indole-3-acetate transport in via proton symport reversible | proton [extracellular] + indole-3-acetate [extracellular] ⇌ proton [cytosol] + indole-3-acetate [cytosol] | several | - | - | -
Indole-3-propionate transport via proton symport reversible | proton [extracellular] + Indole-3-propionate [extracellular] ⇌ proton [cytosol] + Indole-3-propionate [cytosol] | several | - | - | -
isethionate transport via ABC system | Water [cytosol] + ATP [cytosol] + Isethionic acid [extracellular] → proton [cytosol] + hydrogenphosphate [cytosol] + ADP [cytosol] + Isethionic acid [cytosol] | several | - | (645462.11.peg.1417 or 645462.11.peg.2348 or 645462.11.peg.2941) and (645462.11.peg.1415 or 645462.11.peg.2943) and (645462.11.peg.1416 or 645462.11.peg.2942 or 645462.11.peg.922) | -
Isobutyrate transport via proton symport | proton [extracellular] + Isobutyrate, 2-Methylpropanoate [extracellular] ⇌ proton [cytosol] + Isobutyrate, 2-Methylpropanoate [cytosol] | several | - | - | -
Isocaproate transport via proton symport | proton [extracellular] + Isocaproate [extracellular] ⇌ proton [cytosol] + Isocaproate [cytosol] | several | - | - | -
Isovalerate transport via proton symport | proton [extracellular] + Isovalerate, 3-Methylbutanoate [extracellular] ⇌ proton [cytosol] + Isovalerate, 3-Methylbutanoate [cytosol] | several | - | - | -
Lactose transport via proton symport | proton [extracellular] + Lactose [extracellular] ⇌ proton [cytosol] + Lactose [cytosol] | several | - | 645462.11.peg.2194 | -
L-cysteate transport via ABC system | Water [cytosol] + ATP [cytosol] + L-cysteate(1-) [extracellular] → proton [cytosol] + hydrogenphosphate [cytosol] + ADP [cytosol] + L-cysteate(1-) [cytosol] | several | - | (645462.11.peg.1417 or 645462.11.peg.2348 or 645462.11.peg.2941) and (645462.11.peg.1415 or 645462.11.peg.2943) and (645462.11.peg.1416 or 645462.11.peg.2942 or 645462.11.peg.922) | -
L-leucine reversible transport via proton symport | proton [extracellular] + L-leucine [extracellular] ⇌ proton [cytosol] + L-leucine [cytosol] | several | - | 645462.11.peg.1181 or 645462.11.peg.1182 or 645462.11.peg.2699 or 645462.11.peg.823 | -
L-lysine reversible transport via proton symport | proton [extracellular] + L-lysinium(1+) [extracellular] ⇌ proton [cytosol] + L-lysinium(1+) [cytosol] | several | - | - | -
L-lactate reversible transport via proton symport | proton [extracellular] + (S)-lactate [extracellular] ⇌ proton [cytosol] + (S)-lactate [cytosol] | several | - | - | -
maltose transport via ABC system | Water [cytosol] + ATP [cytosol] + Maltose [extracellular] → proton [cytosol] + hydrogenphosphate [cytosol] + ADP [cytosol] + Maltose [cytosol] | several | 3.6.3.19 | 645462.11.peg.2450 | -
maltose transport via PEP:Pyr PTS | Phosphoenolpyruvate [cytosol] + Maltose [extracellular] → pyruvate [cytosol] + Maltose 6-phosphate [cytosol] | several | - | 645462.11.peg.2753 and (645462.11.peg.1258 or 645462.11.peg.3013 or 645462.11.peg.2507 or 645462.11.peg.2983) and (645462.11.peg.1258 or 645462.11.peg.3013 or 645462.11.peg.2507 or 645462.11.peg.2983) | -
D-mannose transport via PEP:Pyr PTS | Phosphoenolpyruvate [cytosol] + D-Mannose [extracellular] → pyruvate [cytosol] + D-Mannose 6-phosphate [cytosol] | several | - | 645462.11.peg.473 or 645462.11.peg.1006 or 645462.11.peg.312 or 645462.11.peg.3291 or ((645462.11.peg.1004 or 645462.11.peg.308 or 645462.11.peg.471 or 645462.11.peg.310 or 645462.11.peg.3294) and 645462.11.peg.2753 and (645462.11.peg.472 or 645462.11.peg.311 or 645462.11.peg.3292 or 645462.11.peg.1005) and (645462.11.peg.470 or 645462.11.peg.3293 or 645462.11.peg.1002 or 645462.11.peg.307)) | -
L-methionyl-L-alanine transport via ABC system | Water [cytosol] + ATP [cytosol] + L-methionyl-L-alanine [extracellular] → proton [cytosol] + hydrogenphosphate [cytosol] + ADP [cytosol] + L-methionyl-L-alanine [cytosol] | several | - | 645462.11.peg.849 or 645462.11.peg.2667 or 645462.11.peg.848 or 645462.11.peg.2668 or 645462.11.peg.2666 or 645462.11.peg.850 or 645462.11.peg.2670 or 645462.11.peg.847 | -
D-methionine transport via ABC system | Water [cytosol] + ATP [cytosol] + D-Methionine [extracellular] → proton [cytosol] + hydrogenphosphate [cytosol] + ADP [cytosol] + D-Methionine [cytosol] | several | - | (645462.11.peg.1427 or 645462.11.peg.1668) and 645462.11.peg.1426 | -
L-methionine S-oxide transport via ABC system | Water [cytosol] + ATP [cytosol] + L-Methionine Sulfoxide [extracellular] → proton [cytosol] + hydrogenphosphate [cytosol] + ADP [cytosol] + L-Methionine Sulfoxide [cytosol] | several | - | (645462.11.peg.1427 or 645462.11.peg.1668) and 645462.11.peg.1426 | -
L-methionine-S-oxide reductase, reversible | Reduced thioredoxin + L-Methionine Sulfoxide ⇌ Water + Oxidized thioredoxin + L-methionine | cytosol | 1.8.4.13, 1.8.4.14 | 645462.11.peg.2157 | -
L-methionine R-oxide transport via ABC system | Water [cytosol] + ATP [cytosol] + L-methionine-R-sulfoxide [extracellular] → proton [cytosol] + hydrogenphosphate [cytosol] + ADP [cytosol] + L-methionine-R-sulfoxide [cytosol] | several | - | (645462.11.peg.1427 or 645462.11.peg.1668) and 645462.11.peg.1426 | -
L-methionine transport via ABC system | Water [cytosol] + ATP [cytosol] + L-methionine [extracellular] → proton [cytosol] + hydrogenphosphate [cytosol] + ADP [cytosol] + L-methionine [cytosol] | several | - | (645462.11.peg.1427 or 645462.11.peg.1668) and 645462.11.peg.1426 | -
Menaquinone secretion (menaquinone 7) | Menaquinone 7 [extracellular] → Menaquinone 7 [cytosol] | several | - | - | -
mannitol transport via PEP:Pyr PTS | Phosphoenolpyruvate [cytosol] + D-Mannitol [extracellular] → pyruvate [cytosol] + D-Mannitol 1-phosphate [cytosol] | several | - | (645462.11.peg.3669 or 645462.11.peg.2311) and 645462.11.peg.2753 and 645462.11.peg.2313 and (645462.11.peg.2313 or 645462.11.peg.2312) | -
manganese transport in via proton symport | proton [extracellular] + Mn2+ [extracellular] → proton [cytosol] + Mn2+ [cytosol] | several | - | - | -
molybdate transport via ABC system | Water [cytosol] + ATP [cytosol] + Molybdate [extracellular] → proton [cytosol] + hydrogenphosphate [cytosol] + ADP [cytosol] + Molybdate [cytosol] | several | 3.6.3.29 | 645462.11.peg.861 | -
MOPS transport via ABC system | Water [cytosol] + ATP [cytosol] + 3-(n-Morpholino)Propanesulfonic Acid [extracellular] → proton [cytosol] + hydrogenphosphate [cytosol] + ADP [cytosol] + 3-(n-Morpholino)Propanesulfonic Acid [cytosol] | several | - | (645462.11.peg.1417 or 645462.11.peg.2348 or 645462.11.peg.2941) and (645462.11.peg.1415 or 645462.11.peg.2943) and (645462.11.peg.1416 or 645462.11.peg.2942 or 645462.11.peg.922) | -
methanesulfonate transport via ABC system (periplasm) | Water [cytosol] + ATP [cytosol] + methanesulfonate [extracellular] → proton [cytosol] + hydrogenphosphate [cytosol] + ADP [cytosol] + methanesulfonate [cytosol] | several | - | (645462.11.peg.1417 or 645462.11.peg.2348 or 645462.11.peg.2941) and (645462.11.peg.1415 or 645462.11.peg.2943) and (645462.11.peg.1416 or 645462.11.peg.2942 or 645462.11.peg.922) | -
Nicotinic acid transport by proton symport reversible | proton [cytosol] + Nicotinate [cytosol] ⇌ proton [extracellular] + Nicotinate [extracellular] | several | - | - | -
sodium proton antiporter (H:NA is 1:1) | proton [extracellular] + Sodium [cytosol] ⇌ proton [cytosol] + Sodium [extracellular] | several | - | (645462.11.peg.425 and (645462.11.peg.2665 or 645462.11.peg.1670)) or 645462.11.peg.2665 or 645462.11.peg.1670 | -
NH4tb | Ammonium [extracellular] ⇌ Ammonium [cytosol] | several | 3.2.1.18 | - | -
nitrate transport in via nitrite antiport | Nitrite [cytosol] + Nitrate [extracellular] → Nitrite [extracellular] + Nitrate [cytosol] | several | - | - | -
o2 transport (diffusion) | O2 [extracellular] ⇌ O2 [cytosol] | several | 3.1.3.5 | - | -
fatty acid transport via diffusion | octadecanoate (n-C18:0) [extracellular] ⇌ octadecanoate (n-C18:0) [cytosol] | several | - | - | -
Oxalate secretion by diffusion | oxalate(2-) [cytosol] → oxalate(2-) [extracellular] | several | - | - | -
phenylacetate transport in via proton symporter | proton [extracellular] + phenylacetate [extracellular] ⇌ proton [cytosol] + phenylacetate [cytosol] | several | - | - | -
Lead (Pb+2) ABC transporter | Water [cytosol] + ATP [cytosol] + Lead [cytosol] → proton [cytosol] + hydrogenphosphate [cytosol] + ADP [cytosol] + Lead [extracellular] | several | - | 645462.11.peg.1651 or 645462.11.peg.562 | -
p-cresol transport via proton symport | proton [extracellular] + p-Cresol [extracellular] ⇌ proton [cytosol] + p-Cresol [cytosol] | several | - | - | -
L-phenylalanine reversible transport via proton symport | proton [extracellular] + L-phenylalanine [extracellular] ⇌ proton [cytosol] + L-phenylalanine [cytosol] | several | - | - | -
Phenylpyruvate transport in via proton symport reversible | proton [extracellular] + keto-phenylpyruvate [extracellular] ⇌ proton [cytosol] + keto-phenylpyruvate [cytosol] | several | - | - | -
phosphate transport via ABC system | Water [cytosol] + ATP [cytosol] + hydrogenphosphate [extracellular] → proton [cytosol] + 2 hydrogenphosphate [cytosol] + ADP [cytosol] | several | 3.6.3.27 | 645462.11.peg.3273 and 645462.11.peg.3275 and 645462.11.peg.3274 and 645462.11.peg.3283 | -
phosphate transport in/out via three Na+ symporter | 3 Sodium [extracellular] + hydrogenphosphate [extracellular] ⇌ hydrogenphosphate [cytosol] + 3 Sodium [cytosol] | several | - | 645462.11.peg.3301 or 645462.11.peg.1750 | -
Pantothenate transport via ECF transporter | Water [cytosol] + ATP [cytosol] + (R)-Pantothenate [extracellular] → proton [cytosol] + hydrogenphosphate [cytosol] + ADP [cytosol] + (R)-Pantothenate [cytosol] | several | - | - | -
Propionate transport via proton symport reversible | proton [cytosol] + propionate [cytosol] ⇌ proton [extracellular] + propionate [extracellular] | several | - | - | -
3-phenylpropionate transport via proton symport, reversible | proton [extracellular] + Phenylpropanoate [extracellular] ⇌ proton [cytosol] + Phenylpropanoate [cytosol] | several | - | - | -
L-proline transport via ABC system | Water [cytosol] + ATP [cytosol] + L-proline [extracellular] → proton [cytosol] + hydrogenphosphate [cytosol] + ADP [cytosol] + L-proline [cytosol] | several | - | 645462.11.peg.3224 or 645462.11.peg.898 | -
Putrescine-ABC transport | Water [cytosol] + ATP [cytosol] + Putrescine [extracellular] → proton [cytosol] + hydrogenphosphate [cytosol] + ADP [cytosol] + Putrescine [cytosol] | several | 3.6.3.31 | (645462.11.peg.3108 or 645462.11.peg.950) and 645462.11.peg.952 and 645462.11.peg.951 and 645462.11.peg.953 | -
pyridoxine transport via diffusion | Pyridoxine [extracellular] ⇌ Pyridoxine [cytosol] | several | 3.4.2.1 | - | -
Pyridoxal transport | Pyridoxal [extracellular] ⇌ Pyridoxal [cytosol] | several | 3.4.2.1 | - | -
riboflavin transport in via proton symport reversible | proton [extracellular] + Riboflavin [extracellular] ⇌ proton [cytosol] + Riboflavin [cytosol] | several | - | 645462.11.peg.163 | -
salicin transport via PEP:Pyr PTS | Phosphoenolpyruvate [cytosol] + Salicin [extracellular] → Salicin 6-phosphate [cytosol] + pyruvate [cytosol] | several | - | (645462.11.peg.388 or 645462.11.peg.810 or 645462.11.peg.3078 or 645462.11.peg.3096 or 645462.11.peg.3057) and 645462.11.peg.2753 and (645462.11.peg.388 or 645462.11.peg.810 or 645462.11.peg.3078 or 645462.11.peg.3096 or 645462.11.peg.3057) and (645462.11.peg.388 or 645462.11.peg.810 or 645462.11.peg.3078 or 645462.11.peg.3096 or 645462.11.peg.3057) | -
D sorbitol transport via PEPPyr PTS | Phosphoenolpyruvate [cytosol] + D-glucitol [extracellular] → pyruvate [cytosol] + D-Sorbitol 6-phosphate [cytosol] | several | - | 645462.11.peg.2753 and (645462.11.peg.2405 or 645462.11.peg.758) and (645462.11.peg.2408 or 645462.11.peg.756 or 645462.11.peg.757) and (645462.11.peg.755 or 645462.11.peg.2409) | -
L-serine reversible transport via proton symport | proton [extracellular] + L-serine [extracellular] ⇌ proton [cytosol] + L-serine [cytosol] | several | - | - | -
spermidine transport via ABC system | Water [cytosol] + ATP [cytosol] + Spermidine [extracellular] → proton [cytosol] + hydrogenphosphate [cytosol] + ADP [cytosol] + Spermidine [cytosol] | several | 3.6.3.31 | (645462.11.peg.3108 or 645462.11.peg.950) and 645462.11.peg.952 and 645462.11.peg.951 and 645462.11.peg.953 | -
succinate transport via proton symport | proton [extracellular] + Succinate [extracellular] ⇌ proton [cytosol] + Succinate [cytosol] | several | - | - | -
sucrose transport via PEP:Pyr PTS | Phosphoenolpyruvate [cytosol] + Sucrose [extracellular] → pyruvate [cytosol] + Sucrose 6-phosphate [cytosol] | several | 2.7.1.69 | 645462.11.peg.2753 and 645462.11.peg.447 and 645462.11.peg.447 | -
sulfoacetate transport via ABC system | Water [cytosol] + ATP [cytosol] + sulfoacetate [extracellular] → proton [cytosol] + hydrogenphosphate [cytosol] + ADP [cytosol] + sulfoacetate [cytosol] | several | - | (645462.11.peg.1417 or 645462.11.peg.2348 or 645462.11.peg.2941) and (645462.11.peg.1415 or 645462.11.peg.2943) and (645462.11.peg.1416 or 645462.11.peg.2942 or 645462.11.peg.922) | -
taurine transport via ABC system | Water [cytosol] + ATP [cytosol] + Taurine [extracellular] → proton [cytosol] + hydrogenphosphate [cytosol] + ADP [cytosol] + Taurine [cytosol] | several | 3.6.3.36 | (645462.11.peg.1417 or 645462.11.peg.2348 or 645462.11.peg.2941) and (645462.11.peg.1415 or 645462.11.peg.2943) and (645462.11.peg.1416 or 645462.11.peg.2942 or 645462.11.peg.922) | -
Thiamine transport in via proton  antiport | proton [cytosol] + Thiamin [extracellular] ⇌ proton [extracellular] + Thiamin [cytosol] | several | - | 645462.11.peg.1737 | -
L-threonine reversible transport via proton symport | proton [extracellular] + L-threonine [extracellular] ⇌ proton [cytosol] + L-threonine [cytosol] | several | - | - | -
Trimethylamine transport via proton symport, reversible | proton [extracellular] + trimethylamine [extracellular] ⇌ proton [cytosol] + trimethylamine [cytosol] | several | - | - | -
trehalose transport via PEP:Pyr PTS | Phosphoenolpyruvate [cytosol] + Trehalose [extracellular] → pyruvate [cytosol] + alpha,alpha-Trehalose 6-phosphate [cytosol] | several | 2.7.1.69 | 645462.11.peg.3098 and 645462.11.peg.2753 and 645462.11.peg.3098 | -
L-tryptophan reversible transport via proton symport | proton [extracellular] + L-tryptophan [extracellular] ⇌ proton [cytosol] + L-tryptophan [cytosol] | several | - | 645462.11.peg.1977 | -
tetradecanoate (transport) | tetradecanoate (n-C14:0) [extracellular] ⇌ tetradecanoate (n-C14:0) [cytosol] | several | - | - | -
L-tyrosine reversible transport via proton symport | proton [extracellular] + L-tyrosine [extracellular] ⇌ proton [cytosol] + L-tyrosine [cytosol] | several | - | - | -
uracil transport in via proton symport | proton [extracellular] + uracil [extracellular] → proton [cytosol] + uracil [cytosol] | several | - | 645462.11.peg.2589 or 645462.11.peg.1737 | -
Urea transport via facilitate diffusion | Urea [extracellular] ⇌ Urea [cytosol] | several | 2.7.4.14 | - | -
L-valine reversible transport via proton symport | proton [extracellular] + L-valine [extracellular] ⇌ proton [cytosol] + L-valine [cytosol] | several | - | 645462.11.peg.1181 or 645462.11.peg.1182 or 645462.11.peg.2699 or 645462.11.peg.823 | -
xanthine transport in via proton symport | proton [extracellular] + Xanthine [extracellular] → proton [cytosol] + Xanthine [cytosol] | several | - | 645462.11.peg.2074 or 645462.11.peg.2058 or 645462.11.peg.2073 | -
D-xylose reversible transport | aldehydo-D-xylose [extracellular] ⇌ aldehydo-D-xylose [cytosol] | several | 1.1.1.204 | 645462.11.peg.36 | -
Major Facilitator(MFS) TCDB:2.A.18.6.3 | L-glutamate(1-) [extracellular] + Sodium [extracellular] → L-glutamate(1-) [cytosol] + Sodium [cytosol] | several | - | 645462.11.peg.1768 or 645462.11.peg.2163 or 645462.11.peg.2690 | -
Major Facilitator(MFS) TCDB:2.A.1.14.6 | Chloride [extracellular] ⇌ Chloride [cytosol] | several | - | 645462.11.peg.634 | -
Copper transport via ABC system | Water [cytosol] + ATP [cytosol] + Cu2+ [extracellular] → proton [cytosol] + hydrogenphosphate [cytosol] + ADP [cytosol] + Cu2+ [cytosol] | several | 3.6.3.4 | 645462.11.peg.1651 or 645462.11.peg.562 or 645462.11.peg.2099 | -
Copper export via ATPase | Water [cytosol] + ATP [cytosol] + Cu2+ [cytosol] → proton [cytosol] + hydrogenphosphate [cytosol] + ADP [cytosol] + Cu2+ [extracellular] | several | 3.6.3, 3.6.3.4 | 645462.11.peg.1651 or 645462.11.peg.562 or 645462.11.peg.2099 | -
H+/K+ gastric/non-gastric P-ATPase and ABC ATPase | Water [cytosol] + ATP [cytosol] + potassium [extracellular] → proton [extracellular] + hydrogenphosphate [cytosol] + ADP [cytosol] + potassium [cytosol] | several | 3.6.3.10 | 645462.11.peg.1603 or 645462.11.peg.1605 or 645462.11.peg.1604 | -
potassium proton antiporter | proton [extracellular] + potassium [cytosol] ⇌ proton [cytosol] + potassium [extracellular] | several | - | 645462.11.peg.683 or 645462.11.peg.684 | -
Zinc transport out via antiport | proton [extracellular] + potassium [extracellular] + Zinc [cytosol] ⇌ proton [cytosol] + Zinc [extracellular] + potassium [cytosol] | several | - | - | -
magnesium transport via ABC system | Water [cytosol] + ATP [cytosol] + magnesium [extracellular] → proton [cytosol] + hydrogenphosphate [cytosol] + ADP [cytosol] + magnesium [cytosol] | several | 3.6.3.2 | - | -
magnesium transport in/out via permease (no H+) | magnesium [cytosol] ⇌ magnesium [extracellular] | several | - | 645462.11.peg.1860 or 645462.11.peg.2109 | -
D-ribose transport out via ABC system | Water [cytosol] + ATP [cytosol] + D-ribose [cytosol] → proton [cytosol] + hydrogenphosphate [cytosol] + ADP [cytosol] + D-ribose [extracellular] | several | - | (645462.11.peg.1601 or 645462.11.peg.324) and (645462.11.peg.1599 or 645462.11.peg.325) and (645462.11.peg.1600 or 645462.11.peg.326) | -
D-ribose transport via ABC system | Water [cytosol] + ATP [cytosol] + D-ribose [extracellular] → proton [cytosol] + hydrogenphosphate [cytosol] + ADP [cytosol] + D-ribose [cytosol] | several | 3.6.3.17 | (645462.11.peg.1601 or 645462.11.peg.324) and (645462.11.peg.1599 or 645462.11.peg.325) and (645462.11.peg.1600 or 645462.11.peg.326) | -
sulfate transport in via proton symport | proton [extracellular] + sulfate [extracellular] ⇌ proton [cytosol] + sulfate [cytosol] | several | - | - | -
Active transport | Water [cytosol] + ATP [cytosol] + sulfate [cytosol] → proton [cytosol] + hydrogenphosphate [cytosol] + ADP [cytosol] + sulfate [extracellular] | several | 4.1.3.6 | 645462.11.peg.2291 | -